Path2Models BMID000000140613: Nitrogen metabolism
Organism: Haemophilus parasuis serovar 5 (strain SH0165)
18 reactions and 19 genes.
The model assigns no subsystems; reactions are grouped by the KEGG pathway of their KEGG reaction, so a group may be only a fragment of its pathway. Arrows are two-way because the pipeline did not curate directions.

1. L-Glutamate:ammonia ligase (ADP-forming), EC 6.3.1.2
   H(+) + L-glutamine zwitterion + ADP + phosphate <=> NH4(+) + ATP + L-glutamate  (intracellular)
   Genes: HAPS_1634 or MetaCyc_GH24_1634_MONOMER

2. L-Glutamate:NADP+ oxidoreductase (transaminating), EC 1.4.1.13
   H(+) + 2-oxoglutarate + L-glutamine zwitterion + NADPH <=> NADP(+) + 2 L-glutamate  (intracellular)
   Genes: HAPS_2101 or HAPS_2102 or HAPS_0403 or MetaCyc_GH24_2101_MONOMER

3. L-glutamate:NAD+ oxidoreductase (transaminating), EC 1.4.1.14
   H(+) + NADH(2-) + 2-oxoglutarate + L-glutamine zwitterion <=> NAD(+) + 2 L-glutamate  (intracellular)
   Genes: HAPS_2101 or HAPS_2102 or HAPS_0403

4. L-glutamate:NAD+ oxidoreductase (deaminating), EC 1.4.1.2, 1.4.1.3, 1.4.1.4
   H2O + NAD(+) + L-glutamate <=> H(+) + NADH(2-) + NH4(+) + 2-oxoglutarate  (intracellular)
   Genes: HAPS_0403 or HAPS_2101 or HAPS_2102

5. L-Glutamate:NADP+ oxidoreductase (deaminating), EC 1.4.1.13, 1.4.1.2, 1.4.1.3, 1.4.1.4
   H2O + NADP(+) + L-glutamate <=> H(+) + NH4(+) + 2-oxoglutarate + NADPH  (intracellular)
   Genes: HAPS_0403 or HAPS_2101 or HAPS_2102 or MetaCyc_GH24_2101_MONOMER

6. L-glutamate:ferredoxin oxidoreductase (transaminating), EC 1.4.7.1
   2 H(+) + 2 reduced ferredoxin + 2-oxoglutarate + L-glutamine zwitterion <=> 2 oxidized ferredoxin + 2 L-glutamate  (intracellular)
   Genes: MetaCyc_GH24_2102_MONOMER

7. nitrite:ferredoxin oxidoreductase, EC 1.7.7.2
   nitrite + 2 oxidized ferredoxin + H2O <=> 2 reduced ferredoxin + nitrate  (intracellular)
   Genes: HAPS_1791 or HAPS_1794 or MetaCyc_GH24_1090_MONOMER or MetaCyc_GH24_1091_MONOMER or MetaCyc_GH24_1794_MONOMER

8. reduced ferredoxin:dinitrogen oxidoreductase (ATP-hydrolysing), EC 1.18.6.1
   8 H(+) + 8 reduced ferredoxin + 16 H2O + 16 ATP + dinitrogen <=> 2 NH4(+) + 8 oxidized ferredoxin + 16 ADP + 16 phosphate + H2  (intracellular)
   Genes: HAPS_2259

9. Ammonia:ferredoxin oxidoreductase, EC 1.7.7.1
   7 H(+) + nitrite + 6 reduced ferredoxin <=> NH4(+) + 6 oxidized ferredoxin + 2 H2O  (intracellular)
   Genes: HAPS_1088

10. ammonia:ferricytochrome-c oxidoreductase, EC 1.7.2.2
   6 H(+) + nitrite + 6 ferrocytochrome c <=> NH4(+) + 2 H2O + 6 ferricytochrome c  (intracellular)
   Genes: HAPS_1088

11. Reduced flavodoxin:dinitrogen oxidoreductase (ATP-hydrolysing), EC 1.19.6.1
   H2O + ATP + 6 a reduced flavodoxin + dinitrogen <=> 2 NH4(+) + 6 an oxidized flavodoxin + ADP + phosphate  (intracellular)
   Genes: HAPS_2259

12. NIRBD-RXN.c, EC 1.6.6.-, 1.7.1.4
   5 H(+) + 3 NADH(2-) + nitrite <=> NH4(+) + 2 H2O + 3 NAD(+)  (intracellular)
   Genes: HAPS_1088

13. nitrite:NAD+ oxidoreductase, EC 1.17.3.2, 1.7.1.1, 1.7.1.2
   H(+) + NADH(2-) + nitrate <=> nitrite + H2O + NAD(+)  (intracellular)
   Genes: HAPS_1791 or HAPS_1794 or MetaCyc_GH24_1090_MONOMER or MetaCyc_GH24_1091_MONOMER or MetaCyc_GH24_1794_MONOMER

14. nitrite:acceptor oxidoreductase, EC 1.7.99.4
   nitrite + H2O + an oxidized electron acceptor <=> nitrate + AH2  (intracellular)
   Genes: HAPS_1791 or HAPS_1794 or MetaCyc_GH24_1090_MONOMER or MetaCyc_GH24_1091_MONOMER or MetaCyc_GH24_1794_MONOMER

15. nitrite:NADP+ oxidoreductase, EC 1.7.1.1, 1.7.1.2, 1.7.1.3
   H(+) + nitrate + NADPH <=> nitrite + H2O + NADP(+)  (intracellular)
   Genes: HAPS_1791 or HAPS_1794 or MetaCyc_GH24_1090_MONOMER or MetaCyc_GH24_1091_MONOMER or MetaCyc_GH24_1794_MONOMER

16. Nitrite reductase (NAD(P)H), EC 1.7.1.4
   5 H(+) + nitrite + 3 NADPH <=> NH4(+) + 2 H2O + 3 NADP(+)  (intracellular)
   Genes: HAPS_1088

17. Carbon-dioxide:ammonia ligase (ADP-forming,carbamate-phosphorylating), EC 6.3.4.16
   3 H(+) + carbamoyl phosphate(2-) + 2 ADP + phosphate <=> CO(2) + NH4(+) + H2O + 2 ATP  (intracellular)
   Genes: MetaCyc_GH24_1601_MONOMER or MetaCyc_GH24_1892_MONOMER or MetaCyc_GH24_1893_MONOMER

18. carbonate hydro-lyase (carbon-dioxide-forming), EC 1.6.5.4, 4.2.1.1
   H(+) + bicarbonate <=> CO(2) + H2O  (intracellular)
   Genes: HAPS_1660 or MetaCyc_GH24_1660_MONOMER

Genes: HAPS_2101, HAPS_2102, HAPS_0403, MetaCyc_GH24_2101_MONOMER, HAPS_1634, MetaCyc_GH24_1634_MONOMER, HAPS_1791, HAPS_1794, MetaCyc_GH24_1090_MONOMER, MetaCyc_GH24_1091_MONOMER, MetaCyc_GH24_1794_MONOMER, HAPS_1088, HAPS_1660, MetaCyc_GH24_1660_MONOMER, HAPS_2259, MetaCyc_GH24_2102_MONOMER, MetaCyc_GH24_1601_MONOMER, MetaCyc_GH24_1892_MONOMER, MetaCyc_GH24_1893_MONOMER